model1 (rafaefarrukh/BSc_Thesis): Cell Envelope Biosynthesis
Organism: an organism or community that the file does not name
40 reactions and 29 genes.
The model file names no subsystems; reactions are grouped by the subsystem or pathway that their identifiers have in BiGG, VMH, KEGG or MetaCyc, so a group may be only a fragment of its pathway.

1. D-alanine-D-alanine ligase (reversible) (ALAALAr), EC 6.3.2.4
   2 D-Alanine + ATP ⇌ ADP + D-Alanyl-D-alanine + H+ + Phosphate  (cytosol)
   Genes: MPDKNC_00326

2. UDP-N-acetylmuramoyl-L-alanyl-D-glutamyl-meso-2,6-diaminopimeloyl-D-alanyl-D-alanine synthetase (UGMDDS), EC 6.3.2.10
   D-Alanyl-D-alanine + ATP + UDP-N-acetylmuramoyl-L-alanyl-D-gamma-glutamyl-meso-2,6-diaminopimelate → ADP + H+ + Phosphate + UDP-N-acetylmuramoyl-L-alanyl-D-glutamyl-meso-2,6-diaminopimeloyl-D-alanyl-D-alanine  (cytosol)
   Genes: MPDKNC_00327

3. Phospho-N-acetylmuramoyl-pentapeptide-transferase (meso-2,6-diaminopimelate) (PAPPT3), EC 2.7.8.13
   Undecaprenyl phosphate + UDP-N-acetylmuramoyl-L-alanyl-D-glutamyl-meso-2,6-diaminopimeloyl-D-alanyl-D-alanine → Undecaprenyl-diphospho-N-acetylmuramoyl-L-alanyl-D-glutamyl-meso-2,6-diaminopimeloyl-D-alanyl-D-alanine + UMP  (cytosol)
   Genes: MPDKNC_01940

4. UDP-N-acetylglucosamine-N-acetylmuramyl-(pentapeptide)pyrophosphoryl-undecaprenol N-acetylglucosamine transferase (UAGPT3), EC 2.4.1.227
   UDP-N-acetyl-D-glucosamine + Undecaprenyl-diphospho-N-acetylmuramoyl-L-alanyl-D-glutamyl-meso-2,6-diaminopimeloyl-D-alanyl-D-alanine → H+ + Undecaprenyl-diphospho-N-acetylmuramoyl-(N-acetylglucosamine)-L-ala-D-glu-meso-2,6-diaminopimeloyl-D-ala-D-ala + UDP  (cytosol)
   Genes: MPDKNC_02579 or MPDKNC_03672

5. Fatty-acid-CoA ligase (decanoate transport via vectoral Co-A coupling) (FACOAL100t2pp)
   ATP [cytosol] + CoA [cytosol] + Decanoate (n-C10:0) [periplasm] + H+ [periplasm] → AMP [cytosol] + Decanoyl-CoA (n-C10:0CoA) [cytosol] + H+ [cytosol] + Diphosphate [cytosol]
   Genes: MPDKNC_02507

6. Fatty-acid-CoA ligase (dodecanoate transport via vectoral Co-A coupling) (FACOAL120t2pp)
   ATP [cytosol] + CoA [cytosol] + Dodecanoate (n-C12:0) [periplasm] + H+ [periplasm] → AMP [cytosol] + Dodecanoyl-CoA (n-C12:0CoA) [cytosol] + H+ [cytosol] + Diphosphate [cytosol]
   Genes: MPDKNC_02507

7. Fatty-acid-CoA thioesterase (dodecanoate) (FACOAE120), EC 3.1.2.2
   Dodecanoyl-CoA (n-C12:0CoA) + H2O → CoA + Dodecanoate (n-C12:0) + H+  (cytosol)

8. Fatty-acid-CoA ligase (tetradecanoate transport via vectoral Co-A coupling) (FACOAL140t2pp)
   ATP [cytosol] + CoA [cytosol] + H+ [periplasm] + Tetradecanoate (n-C14:0) [periplasm] → AMP [cytosol] + H+ [cytosol] + Diphosphate [cytosol] + Tetradecanoyl-CoA (n-C14:0CoA) [cytosol]
   Genes: MPDKNC_02507

9. Fatty-acid-CoA thioesterase (tetradecanoate) (FACOAE140), EC 3.1.2.2
   H2O + Tetradecanoyl-CoA (n-C14:0CoA) → CoA + H+ + Tetradecanoate (n-C14:0)  (cytosol)
   Genes: MPDKNC_00637

10. Fatty-acid-CoA ligase (tetradecenoate transport via vectoral Co-A coupling) (FACOAL141t2pp)
   ATP [cytosol] + CoA [cytosol] + H+ [periplasm] + Tetradecenoate (n-C14:1) [periplasm] → AMP [cytosol] + H+ [cytosol] + Diphosphate [cytosol] + Tetradecenoyl-CoA (n-C14:1CoA) [cytosol]
   Genes: MPDKNC_02507

11. Fatty-acid-CoA ligase (hexadecanoate transport via vectoral Co-A coupling) (FACOAL160t2pp)
   ATP [cytosol] + CoA [cytosol] + H+ [periplasm] + Hexadecanoate (n-C16:0) [periplasm] → AMP [cytosol] + H+ [cytosol] + Palmitoyl-CoA (n-C16:0CoA) [cytosol] + Diphosphate [cytosol]
   Genes: MPDKNC_02507

12. Fatty-acid-CoA thioesterase (hexadecanoate) (FACOAE160), EC 3.1.2.2, 3.1.2.22
   H2O + Palmitoyl-CoA (n-C16:0CoA) → CoA + H+ + Hexadecanoate (n-C16:0)  (cytosol)
   Genes: MPDKNC_00637

13. Acyl-[acyl-carrier-protein] synthetase  (n-C16:0) (AACPS3), EC 6.2.1.20
   Acyl carrier protein + ATP + Hexadecanoate (n-C16:0) → AMP + Palmitoyl-ACP (n-C16:0ACP) + Diphosphate  (cytosol)
   Genes: MPDKNC_02002

14. Fatty-acid-CoA ligase (hexadecenoate transport via vectoral Co-A coupling) (FACOAL161t2pp)
   ATP [cytosol] + CoA [cytosol] + H+ [periplasm] + Hexadecenoate (n-C16:1) [periplasm] → AMP [cytosol] + H+ [cytosol] + Hexadecenoyl-CoA (n-C16:1CoA) [cytosol] + Diphosphate [cytosol]
   Genes: MPDKNC_02507

15. Fatty-acid-CoA thioesterase (hexadecenoate) (FACOAE161)
   H2O + Hexadecenoyl-CoA (n-C16:1CoA) → CoA + H+ + Hexadecenoate (n-C16:1)  (cytosol)
   Genes: MPDKNC_00637

16. Acyl-[acyl-carrier-protein] synthetase  (n-C16:1) (AACPS4)
   Acyl carrier protein + ATP + Hexadecenoate (n-C16:1) → AMP + Cis-hexadec-9-enoyl-[acyl-carrier protein] (n-C16:1) + Diphosphate  (cytosol)
   Genes: MPDKNC_02002

17. Fatty-acid-CoA ligase (octadecanoate transport via vectoral Co-A coupling) (FACOAL180t2pp)
   ATP [cytosol] + CoA [cytosol] + H+ [periplasm] + Octadecanoate (n-C18:0) [periplasm] → AMP [cytosol] + H+ [cytosol] + Diphosphate [cytosol] + Stearoyl-CoA (n-C18:0CoA) [cytosol]
   Genes: MPDKNC_02507

18. Fatty-acid-CoA thioesterase (octadecanoate) (FACOAE180), EC 3.1.2.2
   H2O + Stearoyl-CoA (n-C18:0CoA) → CoA + H+ + Octadecanoate (n-C18:0)  (cytosol)

19. Acyl-[acyl-carrier-protein] synthetase  (n-C18:0) (AACPS6), EC 6.2.1.20
   Acyl carrier protein + ATP + Octadecanoate (n-C18:0) → AMP + Octadecanoyl-ACP (n-C18:0ACP) + Diphosphate  (cytosol)
   Genes: MPDKNC_02002

20. Fatty-acid-CoA ligase (octadecenoate transport via vectoral Co-A coupling) (FACOAL181t2pp)
   ATP [cytosol] + CoA [cytosol] + H+ [periplasm] + Octadecenoate (n-C18:1) [periplasm] → AMP [cytosol] + H+ [cytosol] + Octadecenoyl-CoA (n-C18:1CoA) [cytosol] + Diphosphate [cytosol]
   Genes: MPDKNC_02507

21. Fatty-acid-CoA ligase (hexanoate transport via vectoral Co-A coupling) (FACOAL60t2pp)
   ATP [cytosol] + CoA [cytosol] + H+ [periplasm] + Hexanoate (n-C6:0) [periplasm] → AMP [cytosol] + H+ [cytosol] + Hexanoyl-CoA (n-C6:0CoA) [cytosol] + Diphosphate [cytosol]
   Genes: MPDKNC_02507

22. Fatty-acid-CoA ligase (octanoate transport via vectoral Co-A coupling) (FACOAL80t2pp)
   ATP [cytosol] + CoA [cytosol] + H+ [periplasm] + Octanoate (n-C8:0) [periplasm] → AMP [cytosol] + H+ [cytosol] + Octanoyl-CoA (n-C8:0CoA) [cytosol] + Diphosphate [cytosol]
   Genes: MPDKNC_02507

23. Glucosamine-1-phosphate N-acetyltransferase (G1PACT), EC 2.3.1.157, 2.3.1.4
   Acetyl-CoA + D-Glucosamine 1-phosphate → N-Acetyl-D-glucosamine 1-phosphate + CoA + H+  (cytosol)
   Genes: MPDKNC_00069

24. UDP-N-acetylglucosamine diphosphorylase (UAGDP), EC 2.7.7.23
   N-Acetyl-D-glucosamine 1-phosphate + H+ + UTP → Diphosphate + UDP-N-acetyl-D-glucosamine  (cytosol)
   Genes: MPDKNC_00069

25. UDP-N-acetylglucosamine 2-epimerase (UAG2E), EC 5.1.3.14
   UDP-N-acetyl-D-glucosamine ⇌ UDP-N-acetyl-D-mannosamine  (cytosol)
   Genes: MPDKNC_02122 or MPDKNC_04140

26. UDP-N-acetylglucosamine 1-carboxyvinyltransferase (UAGCVT), EC 2.5.1.7
   Phosphoenolpyruvate + UDP-N-acetyl-D-glucosamine → Phosphate + UDP-N-acetyl-3-O-(1-carboxyvinyl)-D-glucosamine  (cytosol)
   Genes: MPDKNC_04126 or MPDKNC_04176

27. UDP-N-acetylenolpyruvoylglucosamine reductase (UAPGR), EC 1.3.1.98
   H+ + NADPH + UDP-N-acetyl-3-O-(1-carboxyvinyl)-D-glucosamine → NADP+ + UDP-N-acetylmuramate  (cytosol)
   Genes: MPDKNC_03823

28. UDP-N-acetylmuramoyl-L-alanine synthetase (UAMAS), EC 6.3.2.8
   L-Alanine + ATP + UDP-N-acetylmuramate → ADP + H+ + Phosphate + UDP-N-acetylmuramoyl-L-alanine  (cytosol)
   Genes: MPDKNC_03277

29. UDP-N-acetylmuramoyl-L-alanyl-D-glutamate synthetase (UAMAGS), EC 6.3.2.9
   ATP + D-Glutamate + UDP-N-acetylmuramoyl-L-alanine → ADP + H+ + Phosphate + UDP-N-acetylmuramoyl-L-alanyl-D-glutamate  (cytosol)
   Genes: MPDKNC_01941

30. UDP-N-acetylmuramoyl-L-alanyl-D-glutamyl-meso-2,6-diaminopimelate synthetase (UAAGDS), EC 6.3.2.13
   Meso-2,6-Diaminoheptanedioate + ATP + UDP-N-acetylmuramoyl-L-alanyl-D-glutamate → ADP + H+ + Phosphate + UDP-N-acetylmuramoyl-L-alanyl-D-gamma-glutamyl-meso-2,6-diaminopimelate  (cytosol)
   Genes: MPDKNC_01938

31. UTP-glucose-1-phosphate uridylyltransferase (irreversible) (GALUi), EC 2.7.7.64, 2.7.7.9
   D-Glucose 1-phosphate + H+ + UTP → Diphosphate + UDPglucose  (cytosol)
   Genes: MPDKNC_03887 or MPDKNC_04038

32. Glutamine-fructose-6-phosphate transaminase (GF6PTA), EC 2.6.1.16
   D-Fructose 6-phosphate + L-Glutamine → D-Glucosamine 6-phosphate + L-Glutamate  (cytosol)
   Genes: MPDKNC_00219 or MPDKNC_02483

33. Phosphoglucosamine mutase (PGAMT), EC 5.4.2.10
   D-Glucosamine 1-phosphate ⇌ D-Glucosamine 6-phosphate  (cytosol)
   Genes: MPDKNC_00218

34. Glutamate racemase (GLUR), EC 5.1.1.3
   D-Glutamate ⇌ L-Glutamate  (cytosol)
   Genes: MPDKNC_03154

35. Myo-inositol 1-phosphatase (MI1PP), EC 3.1.3.25
   H2O + 1D-myo-Inositol 1-phosphate → Myo-Inositol + Phosphate  (cytosol)
   Genes: MPDKNC_01882

36. Undecaprenyl-diphosphatase (UDCPDP)
   H2O + Undecaprenyl diphosphate → H+ + Phosphate + Undecaprenyl phosphate  (cytosol)
   Genes: MPDKNC_01710 or MPDKNC_02205 or MPDKNC_02573 or MPDKNC_03669

37. Undecaprenyl-diphosphatase (periplasm) (UDCPDPex)
   H2O + Undecaprenyl diphosphate → H+ + Phosphate + Undecaprenyl phosphate  (extracellular space)
   Genes: MPDKNC_02573

38. Acyl-[acyl-carrier-protein] synthetase  (n-C18:1) (AACPS5)
   Acyl carrier protein + ATP + Octadecenoate (n-C18:1) → AMP + Cis-octadec-11-enoyl-[acyl-carrier protein] (n-C18:1) + Diphosphate  (cytosol)
   Genes: MPDKNC_02002

39. Acyl-[acyl-carrier-protein] synthetase  (n-C8:0) (AACPS9), EC 6.2.1.
   Acyl carrier protein + ATP + Octanoate (n-C8:0) → AMP + Octanoyl-ACP (n-C8:0ACP) + Diphosphate  (cytosol)
   Genes: MPDKNC_02002

40. Fatty-acyl-ACP hydrolase (FA80ACPHi), EC 3.1.2.21
   H2O + Octanoyl-ACP (n-C8:0ACP) → Acyl carrier protein + H+ + Octanoate (n-C8:0)  (cytosol)
   Genes: MPDKNC_02874